filtered-Reactions.tbl (DriesClose/Validation-PaRMMoSaHN): adenosine nucleotides degradation II
Organism: an organism or community that the file does not name
28 reactions and 5 genes.

1. Adenosine 5'-monophosphate phosphohydrolase, EC 3.1.3.5
   H2O + AMP → Phosphate + Adenosine  (cytosol)
   Genes: KDHFCO_05215 or KDHFCO_07385

2. Adenosine aminohydrolase, EC 3.5.4.4
   H2O + H+ + Adenosine → NH3 + Inosine  (cytosol)
   Genes: KDHFCO_01595

3. inosine:phosphate alpha-D-ribosyltransferase, EC 2.4.2.1
   Phosphate + Inosine ⇌ Ribose 1-phosphate + HYXN  (cytosol)
   Genes: KDHFCO_08290

4. Deoxyinosine:orthophosphate ribosyltransferase, EC 2.4.2.2, 2.4.2.4
   Phosphate + Deoxyinosine ⇌ HYXN + deoxyribose-1-phosphate  (cytosol)
   Genes: KDHFCO_05560 or KDHFCO_08290

5. Deoxyguanosine:orthophosphate ribosyltransferase, EC 2.4.2.2, 2.4.2.4
   Phosphate + Deoxyguanosine ⇌ Guanine + deoxyribose-1-phosphate  (cytosol)
   Genes: KDHFCO_05560 or KDHFCO_08290

6. guanosine:phosphate alpha-D-ribosyltransferase, EC 2.4.2.1
   Phosphate + Guanosine ⇌ Ribose 1-phosphate + Guanine  (cytosol)
   Genes: KDHFCO_08290

7. Adenosine:phosphate alpha-D-ribosyltransferase, EC 2.4.2.1
   Phosphate + Adenosine ⇌ Adenine + Ribose 1-phosphate  (cytosol)
   Genes: KDHFCO_08290

8. Deoxyadenosine:orthophosphate ribosyltransferase, EC 2.4.2.1
   Phosphate + Deoxyadenosine ⇌ Adenine + deoxyribose-1-phosphate  (cytosol)
   Genes: KDHFCO_08290

9. deoxyuridine:orthophosphate 2-deoxy-D-ribosyltransferase, EC 2.4.2.2, 2.4.2.4
   Phosphate + Deoxyuridine ⇌ Uracil + deoxyribose-1-phosphate  (cytosol)
   Genes: KDHFCO_05560 or KDHFCO_08290

10. purine-nucleoside:phosphate ribosyltransferase, EC 2.4.2.1
   Phosphate + Nebularine ⇌ Ribose 1-phosphate + Purine  (cytosol)
   Genes: KDHFCO_08290

11. Cytidine-5'-monophosphate phosphohydrolase, EC 3.1.3.5
   H2O + CMP → Phosphate + Cytidine  (cytosol)
   Genes: KDHFCO_05215 or KDHFCO_07385

12. Uridine 5'-monophosphate phosphohydrolase, EC 3.1.3.5
   H2O + UMP → Phosphate + Uridine  (cytosol)
   Genes: KDHFCO_05215 or KDHFCO_07385

13. Inosine 5'-monophosphate phosphohydrolase, EC 3.1.3.5
   H2O + IMP → Phosphate + Inosine  (cytosol)
   Genes: KDHFCO_05215 or KDHFCO_07385

14. Guanosine 5'-monophosphate phosphohydrolase, EC 3.1.3.5
   H2O + GMP → Phosphate + Guanosine  (cytosol)
   Genes: KDHFCO_05215 or KDHFCO_07385

15. Thymidylate 5'-phosphohydrolase, EC 3.1.3.5
   H2O + dTMP → Phosphate + Thymidine  (cytosol)
   Genes: KDHFCO_05215 or KDHFCO_07385

16. 2'-Deoxycytidine 5'-monophosphate phosphohydrolase, EC 3.1.3.5
   H2O + dCMP → Phosphate + Deoxycytidine  (cytosol)
   Genes: KDHFCO_05215 or KDHFCO_07385

17. 2'-Deoxyguanosine 5'-monophosphate phosphohydrolase, EC 3.1.3.5
   H2O + dGMP → Phosphate + Deoxyguanosine  (cytosol)
   Genes: KDHFCO_05215 or KDHFCO_07385

18. 2'-Deoxyadenosine 5'-monophosphate phosphohydrolase, EC 3.1.3.5
   H2O + dAMP → Phosphate + Deoxyadenosine  (cytosol)
   Genes: KDHFCO_05215 or KDHFCO_07385

19. Deoxyadenosine aminohydrolase, EC 3.5.4.4
   H2O + H+ + Deoxyadenosine → NH3 + Deoxyinosine  (cytosol)
   Genes: KDHFCO_01595

20. 2'-Deoxyuridine 5'-monophosphate phosphohydrolase, EC 3.1.3.5
   H2O + dUMP → Phosphate + Deoxyuridine  (cytosol)
   Genes: KDHFCO_05215 or KDHFCO_07385

21. Nicotinamide ribonucleotide phosphohydrolase, EC 3.1.3.5
   H2O + Nicotinamide ribonucleotide → Phosphate + N-Ribosylnicotinamide  (cytosol)
   Genes: KDHFCO_05215 or KDHFCO_07385

22. N-Ribosylnicotinamide:orthophosphate ribosyltransferase, EC 2.4.2.1
   Phosphate + N-Ribosylnicotinamide → H+ + Ribose 1-phosphate + Nicotinamide  (cytosol)
   Genes: KDHFCO_08290

23. Xanthosine 5'-phosphate phosphohydrolase, EC 3.1.3.5
   H2O + XMP → Phosphate + Xanthosine  (cytosol)
   Genes: KDHFCO_05215 or KDHFCO_07385

24. Xanthosine:orthophosphate ribosyltransferase, EC 2.4.2.1
   Phosphate + Xanthosine → Ribose 1-phosphate + XAN  (cytosol)
   Genes: KDHFCO_08290

25. Nicotinate D-ribonucleotide phosphohydrolase, EC 3.1.3.5
   H2O + Nicotinate ribonucleotide → Phosphate + Nicotinate D-ribonucleoside  (cytosol)
   Genes: KDHFCO_05215 or KDHFCO_07385

26. Nicotinate D-ribonucleoside:orthophosphate ribosyltransferase, EC 2.4.2.1
   Phosphate + Nicotinate D-ribonucleoside → H+ + Ribose 1-phosphate + Niacin  (cytosol)
   Genes: KDHFCO_08290

27. 5'-ribonucleotide phosphohydrolase, EC 3.1.3.5
   H2O + 5'-Ribonucleotide → Phosphate + H+ + Ribonucleoside  (cytosol)
   Genes: KDHFCO_05215 or KDHFCO_07385

28. 5'-nucleotidase (dIMP), EC 3.1.3.5
   H2O + dIMP → Phosphate + Deoxyinosine  (cytosol)
   Genes: KDHFCO_05215 or KDHFCO_07385

Genes: KDHFCO_05215, KDHFCO_07385, KDHFCO_01595, KDHFCO_08290, KDHFCO_05560